Reactions with no subsystem in Methylobacterium extorquens (strain DSM 5838 / DM4) (part 4 of 7)
Subsystem of Path2Models BMID000000140654, a genome-scale metabolic model of Methylobacterium extorquens (strain DSM 5838 / DM4). It holds 892 reactions and 756 genes.

377. R02961 (MNXR19359_i), EC 2.1.1.72
   H(+) + DNA-6-Methyl-Amino-Purines + S-adenosyl-L-homocysteine <-> DNA-Adenines + S-adenosyl-L-methionine  (intracellular)
   Genes: MetaCyc_GJA1_3890_MONOMER
   KEGG R02961

378. MNXR35271_i, EC 2.1.1.64
   H(+) + S-adenosyl-L-homocysteine + ubiquinol-9 <-> S-adenosyl-L-methionine + 3-demethylubiquinol-9  (intracellular)
   Genes: MetaCyc_GJA1_1066_MONOMER or MetaCyc_GJA1_5713_MONOMER

379. MNXR23718_i, EC 2.1.1.64
   H(+) + ubiquinol-7 + S-adenosyl-L-homocysteine <-> S-adenosyl-L-methionine + 3-demethylubiquinol-7  (intracellular)
   Genes: MetaCyc_GJA1_1066_MONOMER or MetaCyc_GJA1_5713_MONOMER

380. MNXR1632_i, EC 2.1.1.64
   H(+) + S-adenosyl-L-homocysteine + ubiquinol-8 <-> S-adenosyl-L-methionine + 3-demethylubiquinol-8  (intracellular)

381. MNXR13760_i, EC 2.1.1.64
   H(+) + S-adenosyl-L-homocysteine + ubiquinol-6 <-> S-adenosyl-L-methionine + 3-demethylubiquinol-6  (intracellular)
   Genes: MetaCyc_GJA1_1066_MONOMER or MetaCyc_GJA1_5713_MONOMER

382. MNXR23725_i, EC 2.1.1.64
   H(+) + S-adenosyl-L-homocysteine + ubiquinol-10 <-> S-adenosyl-L-methionine + 3-demethylubiquinol-10  (intracellular)

383. MNXR23690_i, EC 2.1.1.163
   H(+) + menaquinone-7 + S-adenosyl-L-homocysteine <-> demethylmenaquinone-7 + S-adenosyl-L-methionine  (intracellular)
   Genes: MetaCyc_GJA1_4833_MONOMER

384. MNXR23710_i, EC 2.1.1.163
   H(+) + S-adenosyl-L-homocysteine + menaquinol-6 <-> S-adenosyl-L-methionine + demethylmenaquinol-6  (intracellular)
   Genes: MetaCyc_GJA1_4833_MONOMER

385. MNXR710_i, EC 2.1.1.163
   H(+) + S-adenosyl-L-homocysteine + menaquinol-8 <-> S-adenosyl-L-methionine + 2-demethylmenaquinol-8  (intracellular)
   Genes: MetaCyc_GJA1_4833_MONOMER

386. S-adenosyl-L-methionine:fluoride adenosyltransferase (MNXR8095_i), EC 2.5.1.63
   5'-deoxy-5'-fluoroadenosine + L-methionine zwitterion <-> S-adenosyl-L-methionine + fluoride  (intracellular)
   KEGG R09637

387. MNXR49698_i, EC 2.1.1.-
   S-adenosyl-L-homocysteine + a methylated methyl acceptor <-> S-adenosyl-L-methionine + a demethylated methyl acceptor  (intracellular)

388. MNXR36765_i, EC 2.1.1.131
   2 H(+) + precorrin-4(8-) + S-adenosyl-L-homocysteine <-> S-adenosyl-L-methionine + precorrin-3B  (intracellular)
   Genes: MetaCyc_GJA1_2043_MONOMER

389. MNXR37261_i, EC 1.14.13.83
   H2O + NAD(+) + precorrin-3B <-> H(+) + NADH(2-) + precorrin-3A(7-) + dioxygen  (intracellular)
   Genes: MetaCyc_GJA1_2046_MONOMER

390. MNXR23934_i, EC 1.3.1.9
   H(+) + NADH(2-) + a trans-octadec-2-enoyl-[acp] <-> a stearoyl-[acp] + NAD(+)  (intracellular)
   Genes: MetaCyc_GJA1_6029_MONOMER or MetaCyc_GJA1_283_MONOMER or MetaCyc_GJA1_481_MONOMER or MetaCyc_GJA1_5208_MONOMER

391. MNXR63775_i, EC 3.1.2.14
   H2O + a stearoyl-[acp] <-> H(+) + stearate + holo-[acyl-carrier protein]  (intracellular)

392. MNXR64018_i, EC 2.3.1.41
   a cis-delta19-C38:1-[acp] + a malonyl-[acp] <-> a cis-delta21-3-oxo-C40:1-[acp] + CO(2) + holo-[acyl-carrier protein]  (intracellular)

393. MNXR64043_i, EC 1.1.1.100
   H(+) + a cis-delta21-3-oxo-C40:1-[acp] + NADPH <-> a cis-delta21-3-hydroxyC40:1-[acp] + NADP(+)  (intracellular)

394. MNXR3069_i, EC 1.1.1.42
   D-threo-isocitrate(3-) + NADP(+) <-> CO(2) + 2-oxoglutarate + NADPH  (intracellular)
   Genes: MetaCyc_GJA1_3847_MONOMER

395. dTDP-4-amino-4,6-dideoxy-D-galactose:2-oxoglutarate aminotransferase (MNXR33700_i), EC 2.6.1.-, 2.6.1.59
   dTDP-4-amino-4,6-dideoxy-D-galactose + 2-oxoglutarate <-> dTDP-4-dehydro-6-deoxy-alpha-D-glucose + L-glutamate  (intracellular)
   KEGG R04438

396. MNXR37110_i, EC 6.3.2.17
   ATP + an N10-formyl-tetrahydrofolate + L-glutamate <-> ADP + an N10-formyl-tetrahydrofolate + phosphate  (intracellular)
   Genes: MetaCyc_GJA1_5391_MONOMER

397. MNXR22734_i, EC 6.3.4.3
   ADP + an N10-formyl-tetrahydrofolate + phosphate <-> a tetrahydrofolate-glutamate + ATP + formate  (intracellular)
   Genes: MetaCyc_GJA1_467_MONOMER

398. Formyl-L-methionyl peptide amidohydrolase (MNXR7342_i), EC 3.5.1.88
   H2O + formyl-L-methionyl peptide <-> H(+) + formate + methionyl peptide  (intracellular)
   Genes: MetaCyc_GJA1_2251_MONOMER or MetaCyc_GJA1_4853_MONOMER
   KEGG R05635

399. glycinamide ribonucleotide transformylase (MNXR2552_i), EC 2.1.2.-
   H(+) + N(2)-formyl-N(1)-(5-phospho-D-ribosyl)glycinamide(2-) + ADP + phosphate <-> ATP + formate + N(1)-(5-phospho-D-ribosyl)glycinamide(1-)  (intracellular)
   KEGG R06974

400. MNXR22526_i
   H(+) + formate + 5,6,7,8-tetrahydromethanopterin(3-) <-> N(5)-formyl-5,6,7,8-tetrahydromethanopterin(3-) + H2O  (intracellular)
   Genes: MetaCyc_GJA1_2451_MONOMER

401. MNXR63855_i, EC 2.8.3.16
   formate + oxalyl-CoA(5-) <-> oxalate(2-) + formyl-CoA  (intracellular)
   Genes: MetaCyc_GJA1_1736_MONOMER or MetaCyc_GJA1_1749_MONOMER or MetaCyc_GJA1_2605_MONOMER or MetaCyc_GJA1_5607_MONOMER

402. MNXR22393_i
   3 H(+) + L-threonate + oxalate(2-) <-> hydrogen peroxide + dehydroascorbate (bicyclic form)  (intracellular)

403. MNXR22392_i
   H(+) + H2O + L-dehydroascorbate <-> dehydroascorbate (bicyclic form)  (intracellular)

404. MNXR22397_i
   3 H(+) + cyclic-2,3-O-oxalyl-L-threonate <-> dehydroascorbate (bicyclic form)  (intracellular)

405. MNXR22391_i
   H(+) + 2,3-diketogulonate <-> dehydroascorbate (bicyclic form)  (intracellular)

406. MNXR37108_i, EC 6.3.2.17
   a tetrahydrofolate-glutamate + ATP + L-glutamate <-> a tetrahydrofolate-glutamate + ADP + phosphate  (intracellular)
   Genes: MetaCyc_GJA1_5391_MONOMER

407. MNXR22733_i, EC 3.5.4.9
   5,10-methenyl-tetrahydropteroyl-[γ-Glu](n) + H2O <-> an N10-formyl-tetrahydrofolate  (intracellular)
   Genes: MetaCyc_GJA1_2424_MONOMER

408. MNXR37935_i, EC 6.3.2.17
   a 5,10-methylene-tetrahydrofolate + ATP + L-glutamate <-> a 5,10-methylene-tetrahydrofolate + ADP + phosphate  (intracellular)
   Genes: MetaCyc_GJA1_5391_MONOMER

409. MNXR35949_i, EC 3.4.19.9
   H2O + a glutathione-toxin conjugate <-> a [Cys-Gly]-S-conjugate + L-glutamate  (intracellular)
   Genes: MetaCyc_GJA1_1463_MONOMER

410. MNXR36124_i, EC 3.4.11.2
   S-alkyl-L-cysteine + glycine <-> a [Cys-Gly]-S-conjugate + H2O  (intracellular)
   Genes: MetaCyc_GJA1_497_MONOMER

411. MNXR61454_i, EC 1.14.11.9
   (2S)-flavanone + 2-oxoglutarate + dioxygen <-> a dihydroflavonol + CO(2) + succinate(2-)  (intracellular)
   Genes: MetaCyc_GJA1_2338_MONOMER

412. MNXR22886_i, EC 4.1.1.72
   H(+) + 3-methyl-2-oxobutanoate <-> CO(2) + isobutyraldehyde  (intracellular)
   Genes: MetaCyc_GJA1_5828_MONOMER

413. RXN3O-1803
   a palmitoyl-[acp] + a malonyl-[acp] <-> a 3-oxo-stearoyl-[acp] + CO(2) + holo-[acyl-carrier protein]  (intracellular)

414. MNXR23932_i, EC 1.1.1.100
   H(+) + a 3-oxo-stearoyl-[acp] + NADPH <-> a (R)-3-hydroxystearoyl-[acp] + NADP(+)  (intracellular)

415. MNXR23933_i, EC 4.2.1.59
   a trans-octadec-2-enoyl-[acp] + H2O <-> a (R)-3-hydroxystearoyl-[acp]  (intracellular)

416. MNXR63648_i, EC 1.3.1.85
   CO(2) + crotonoyl-CoA(4-) + NADPH <-> NADP(+) + (S)-ethylmalonyl-CoA  (intracellular)
   Genes: MetaCyc_GJA1_155_MONOMER

417. MNXR21508_i, EC 1.3.1.10
   H(+) + an enoylglutaryl-[acp] methyl ester + NADPH <-> a glutaryl-[acp] methyl ester + NADP(+)  (intracellular)

418. MNXR37413_i, EC 2.3.1.41
   a 3-oxo-pimelyl-[acp] methyl ester + CO(2) + holo-[acyl-carrier protein] <-> a glutaryl-[acp] methyl ester + a malonyl-[acp]  (intracellular)
   Genes: MetaCyc_GJA1_479_MONOMER or MetaCyc_GJA1_513_MONOMER or MetaCyc_GJA1_2753_MONOMER or MetaCyc_GJA1_3498_MONOMER or MetaCyc_GJA1_3500_MONOMER or MetaCyc_GJA1_5504_MONOMER or MetaCyc_GJA1_5505_MONOMER

419. MNXR37316_i, EC 2.3.1.41
   a 3-oxo-cis-Δ9-hexadecenoyl-[acp] + CO(2) + holo-[acyl-carrier protein] <-> a cis-Δ7-tetradecenoyl-[acp] + a malonyl-[acp]  (intracellular)

420. MNXR20967_i, EC 1.3.1.10
   H(+) + a trans-Δ3-cis-Δ7-tetradecenoyl-[acp] + NADPH <-> a cis-Δ7-tetradecenoyl-[acp] + NADP(+)  (intracellular)

421. 2-dehydro-D-gluconate:NADP+ 2-oxidoreductase (MNXR1609_i), EC 1.1.1.274
   H(+) + NADPH + 2,5-didehydro-D-gluconate <-> NADP(+) + 2-dehydro-D-gluconate  (intracellular)
   Genes: MetaCyc_GJA1_2724_MONOMER
   KEGG R05823

422. D-Gluconate:acceptor 2-oxidoreductase (MNXR56657_i), EC 1.1.99.3
   AH2 + 2-dehydro-D-gluconate <-> D-gluconate + an oxidized electron acceptor  (intracellular)
   Genes: MetaCyc_GJA1_354_MONOMER or MetaCyc_GJA1_4425_MONOMER or MetaCyc_GJA1_5787_MONOMER
   KEGG R01742

423. MNXR58323_i, EC 1.14.19.-, 1.14.19.6
   2 H2O + linoleate + an oxidized electron acceptor <-> AH2 + oleate + dioxygen  (intracellular)
   Genes: MetaCyc_GJA1_679_MONOMER

424. MNXR62038_i, EC 1.1.99.-
   chloroacetaldehyde + AH2 <-> 2-chloroethanol + an oxidized electron acceptor  (intracellular)
   Genes: MetaCyc_GJA1_5055_MONOMER or MetaCyc_GJA1_5058_MONOMER

425. MNXR61977_i, EC 1.14.99.3
   2 H(+) + 3 AH2 + heme b + 3 dioxygen <-> Fe(2+) + 3 H2O + biliverdin(2-) + carbon monoxide + 3 an oxidized electron acceptor  (intracellular)
   Genes: MetaCyc_GJA1_4991_MONOMER

426. MNXR57132_i, EC 1.2.7.4
   H(+) + CO(2) + reduced ferredoxin <-> oxidized ferredoxin + H2O + carbon monoxide  (intracellular)

427. MNXR61853_i, EC 2.3.1.169
   CoA + a [methyl-Co(III) corrinoid Fe-S protein] + carbon monoxide <-> acetyl-CoA(4-) + a [Co(I) corrinoid Fe-S protein]  (intracellular)

428. MNXR20546_i, EC 2.1.1.258
   5-methyltetrahydrofolate(2-) + a [Co(I) corrinoid Fe-S protein] <-> (6S)-5,6,7,8-tetrahydrofolate + a [methyl-Co(III) corrinoid Fe-S protein]  (intracellular)

429. MNXR62026_i, EC 2.1.2.9
   (6S)-5,6,7,8-tetrahydrofolate + N-formylmethionyl-tRNA(fMet) <-> 10-formyltetrahydrofolate(2-) + L-methionyl-tRNA(fMet)  (intracellular)
   Genes: MetaCyc_GJA1_1496_MONOMER or MetaCyc_GJA1_2250_MONOMER or MetaCyc_GJA1_3202_MONOMER

430. R09093 (MNXR18591_i)
   (6R)-5,10-methylenetetrahydrofolate + H2O <-> formaldehyde + (6S)-5,6,7,8-tetrahydrofolate  (intracellular)
   KEGG R09093

431. TDPFUCACTRANS-RXN.c (MNXR38079_i), EC 2.3.1.-, 2.3.1.210
   H(+) + CoA + dTDP-4-acetamido-4,6-dideoxy-D-galactose <-> dTDP-4-amino-4,6-dideoxy-D-galactose + acetyl-CoA(4-)  (intracellular)
   KEGG R10142

432. MNXR61851_i, EC 2.3.1.9
   CoA + acetoacetyl-CoA <-> 2 acetyl-CoA(4-)  (intracellular)
   Genes: MetaCyc_GJA1_4190_MONOMER

433. MNXR19372_i, EC 2.3.1.128
   CoA + a ribosomal protein-N-acetyl-L-alanine <-> acetyl-CoA(4-) + a ribosomal protein-L-alanine  (intracellular)
   Genes: MetaCyc_GJA1_3911_MONOMER

434. MNXR63875_i, EC 6.4.1.2
   a biotinylated [BCCP dimer] + malonyl-CoA <-> a carboxylated-biotinylated [BCCP dimer] + acetyl-CoA(4-)  (intracellular)
   Genes: MetaCyc_GJA1_5392_MONOMER or MetaCyc_GJA1_5692_MONOMER

435. MNXR62018_i, EC 4.1.1.9
   H(+) + malonyl-CoA <-> CO(2) + acetyl-CoA(4-)  (intracellular)
   Genes: MetaCyc_GJA1_5689_MONOMER

436. MNXR55828_i, EC 2.3.1.12
   (R)-dihydrolipoamide + acetyl-CoA(4-) <-> CoA + S-acetyldihydrolipoamide  (intracellular)
   Genes: MetaCyc_GJA1_3484_MONOMER

437. MNXR24111_i, EC 2.3.1.12
   CoA + a [pyruvate dehydrogenase E2 protein] N6-S-acetyldihydrolipoyl-L-lysine <-> a [pyruvate dehydrogenase E2 protein] N6-dihydrolipoyl-L-lysine + acetyl-CoA(4-)  (intracellular)
   Genes: MetaCyc_GJA1_3484_MONOMER

438. MNXR24110_i, EC 1.8.1.4
   H(+) + NADH(2-) + a [pyruvate dehydrogenase E2 protein] N6-lipoyl-L-lysine <-> a [pyruvate dehydrogenase E2 protein] N6-dihydrolipoyl-L-lysine + NAD(+)  (intracellular)

439. RXN-13872
   NAD(+) <-> cyclic ADP-ribose: C15H20N5O13P2 + nicotinamide  (intracellular)

440. RXN-13873
   cyclic ADP-ribose: C15H20N5O13P2 + H2O <-> ADP-D-ribose + H(+)  (intracellular)

441. MNXR19817_i, EC 3.2.2.24
   ADP-D-ribosyl-(dinitrogen reductase) <-> a dinitrogen reductase + ADP-D-ribose  (intracellular)
   Genes: MetaCyc_GJA1_1861_MONOMER

442. MNXR23949_i, EC 1.3.1.9
   H(+) + NADH(2-) + a trans hex-2-enoyl-[acp] <-> a hexanoyl-[acp] + NAD(+)  (intracellular)

443. MNXR23952_i, EC 1.3.1.9
   H(+) + NADH(2-) + a trans dodec-2-enoyl-[acp] <-> a dodecanoyl-[acp] + NAD(+)  (intracellular)

444. MNXR23951_i, EC 1.3.1.9
   H(+) + NADH(2-) + a trans-Δ2-decenoyl-[acp] <-> a decanoyl-[acp] + NAD(+)  (intracellular)

445. MNXR23954_i, EC 1.3.1.9
   H(+) + NADH(2-) + a trans hexadecenoyl-[acp] <-> a palmitoyl-[acp] + NAD(+)  (intracellular)

446. MNXR37887_i, EC 3.1.2.14
   H2O + a palmitoyl-[acp] <-> H(+) + palmitate + holo-[acyl-carrier protein]  (intracellular)

447. MNXR64033_i, EC 2.3.1.41
   a cis-delta7-C26:1-[acp] + a malonyl-[acp] <-> a cis-delta9-3-oxo-C28:1-[acp] + CO(2) + holo-[acyl-carrier protein]  (intracellular)

448. MNXR64035_i, EC 1.1.1.100
   H(+) + a cis-delta9-3-oxo-C28:1-[acp] + NADPH <-> a cis-delta9-3-hydroxyC28:1-[acp] + NADP(+)  (intracellular)

449. magnesium-protoporphyrin IX monomethyl ester (oxidative) cyclase (MNXR56195_i), EC 1.14.13.81
   5 H2O + 3 NADP(+) + divinyl protochlorophyllide a <-> 3 H(+) + 3 dioxygen + 3 NADPH + magnesium-protoporphyrin IX 13-monomethyl ester  (intracellular)
   Genes: MetaCyc_GJA1_4972_MONOMER or MetaCyc_GJA1_5768_MONOMER
   KEGG R10068

450. MNXR52397_i, EC 1.14.13.-
   H2O + NADPH + magnesium-protoporphyrin IX 13-monomethyl ester <-> 3 H(+) + NADP(+) + 131-hydroxy-magnesium-protoporphyrin IX 13-monomethyl ester  (intracellular)

451. MNXR37827_i, EC 1.14.13.-
   3 H(+) + NADP(+) + 131-oxo-magnesium-protoporphyrin IX 13-monomethyl ester <-> NADPH + 131-hydroxy-magnesium-protoporphyrin IX 13-monomethyl ester  (intracellular)

452. MNXR20971_i, EC 1.3.1.10
   H(+) + a trans-Δ3-cis-Δ9-hexadecenoyl-[acp] + NADPH <-> NADP(+) + a palmitoleoyl-[acp]  (intracellular)

453. MNXR37224_i, EC 2.3.1.-
   (KDO)2-(palmitoleoyl)-lipid IVA + holo-[acyl-carrier protein] <-> a palmitoleoyl-[acp] + (KDO)2-lipid IVA  (intracellular)

454. MNXR37888_i, EC 3.1.2.14
   H2O + a palmitoleoyl-[acp] <-> H(+) + holo-[acyl-carrier protein] + palmitoleate  (intracellular)

455. MNXR37479_i
   intracellular S0 + holo-[acyl-carrier protein] <-> a perthiol + intracellular S0  (intracellular)

456. MNXR37480_i
   a DsrEFH complex + a perthiol <-> [DsrEFH complex] persulfide + holo-[acyl-carrier protein]  (intracellular)

457. MNXR21810_i
   a DsrEFH complex + [DsrC] persulfide <-> [DsrEFH complex] persulfide + a DsrC sulfur carrier protein  (intracellular)

458. MNXR21792_i
   a DsrC protein with an intramolecular disulfide bond <-> a DsrC sulfur carrier protein  (intracellular)

459. MNXR21790_i, EC 1.8.99.1
   3 H2O + [DsrC] persulfide <-> HSO(3)(-) + a DsrC sulfur carrier protein  (intracellular)
   Genes: MetaCyc_GJA1_5437_MONOMER

460. MNXR21811_i, EC 1.8.99.1
   3 H2O + [DsrC] persulfide <-> HSO(3)(-) + a DsrC protein with an intramolecular disulfide bond  (intracellular)
   Genes: MetaCyc_GJA1_5437_MONOMER

461. MNXR37478_i
   a DsrC protein with an intramolecular disulfide bond + hydrogen sulfide <-> [DsrC] persulfide  (intracellular)

462. MNXR64192_i, EC 1.8.2.1
   H2O + 2 ferricytochrome c + HSO(3)(-) <-> 2 a reduced c-type cytochrome + sulfate  (intracellular)
   Genes: MetaCyc_GJA1_725_MONOMER or MetaCyc_GJA1_754_MONOMER or MetaCyc_GJA1_755_MONOMER or MetaCyc_GJA1_4022_MONOMER or MetaCyc_GJA1_4055_MONOMER or MetaCyc_GJA1_4740_MONOMER

463. MNXR61920_i, EC 1.1.2.4
   2 H(+) + 2 a reduced c-type cytochrome + pyruvate <-> 2 ferricytochrome c + (R)-lactate  (intracellular)
   Genes: MetaCyc_GJA1_92_MONOMER or MetaCyc_GJA1_4195_MONOMER or MetaCyc_GJA1_5118_MONOMER or MetaCyc_GJA1_5879_MONOMER

464. MNXR61914_i, EC 1.9.3.1
   2 H2O + 4 ferricytochrome c <-> 4 a reduced c-type cytochrome + dioxygen  (intracellular)
   Genes: MetaCyc_GJA1_100_MONOMER or MetaCyc_GJA1_101_MONOMER or MetaCyc_GJA1_102_MONOMER or MetaCyc_GJA1_103_MONOMER or MetaCyc_GJA1_350_MONOMER or MetaCyc_GJA1_351_MONOMER or MetaCyc_GJA1_352_MONOMER or MetaCyc_GJA1_355_MONOMER or MetaCyc_GJA1_3970_MONOMER or MetaCyc_GJA1_3972_MONOMER or MetaCyc_GJA1_3974_MONOMER or MetaCyc_GJA1_3975_MONOMER or MetaCyc_GJA1_4422_MONOMER or MetaCyc_GJA1_4423_MONOMER

465. MNXR63084_i
   a reduced c-type cytochrome + an oxidized cytochrome c554 <-> a reduced cytochrome c554 + ferricytochrome c  (intracellular)

466. MNXR63083_i, EC 1.7.2.-
   3 H(+) + a reduced c-type cytochrome + nitric oxide <-> ferricytochrome c + hydroxylamine  (intracellular)

467. MNXR62554_i, EC 1.7.2.4
   H2O + 2 ferricytochrome c + dinitrogen <-> 2 H(+) + 2 a reduced c-type cytochrome + dinitrogen oxide  (intracellular)
   Genes: MetaCyc_GJA1_1928_MONOMER

468. MNXR61915_i, EC 1.11.1.5
   2 H2O + 2 ferricytochrome c <-> 2 a reduced c-type cytochrome + hydrogen peroxide  (intracellular)
   Genes: MetaCyc_GJA1_3466_MONOMER

469. MNXR62051_i, EC 1.7.2.1
   H2O + nitric oxide + ferricytochrome c <-> 2 H(+) + nitrite + a reduced c-type cytochrome  (intracellular)

470. MNXR62050_i, EC 1.7.2.5
   H2O + 2 ferricytochrome c + dinitrogen oxide <-> 2 H(+) + 2 a reduced c-type cytochrome + 2 nitric oxide  (intracellular)

471. MNXR61976_i, EC 1.7.2.-
   H2O + 2 ferricytochrome c + hydroxylamine <-> 5 H(+) + nitrite + 2 a reduced c-type cytochrome  (intracellular)
   Genes: MetaCyc_GJA1_4360_MONOMER

472. MNXR61449_i, EC 1.10.2.2
   2 a reduced c-type cytochrome + L-glutamine residue <-> an ubiquinol + 2 ferricytochrome c  (intracellular)
   Genes: MetaCyc_GJA1_3204_MONOMER or MetaCyc_GJA1_3205_MONOMER or MetaCyc_GJA1_3206_MONOMER

473. MNXR61961_i, EC 1.1.5.2
   beta-D-glucose + L-glutamine residue <-> an ubiquinol + D-glucono-1,5-lactone  (intracellular)
   Genes: MetaCyc_GJA1_1902_MONOMER

474. MNXR19200_i, EC 1.1.99.28
   beta-D-glucose + keto-D-fructose <-> D-glucono-1,5-lactone + D-glucitol  (intracellular)
   Genes: MetaCyc_GJA1_3963_MONOMER or MetaCyc_GJA1_5497_MONOMER

475. MNXR62553_i, EC 1.7.5.2
   H2O + dinitrogen oxide + a menaquinone <-> 2 nitric oxide + a menaquinol  (intracellular)

476. MNXR52112_i, EC 1.3.5.4
   succinate(2-) + a menaquinone <-> a menaquinol + fumarate(2-)  (intracellular)
   Genes: MetaCyc_GJA1_4508_MONOMER

477. MNXR63934_i, EC 1.3.5.3
   protoporphyrinogen(2-) + 3 a menaquinone <-> 3 a menaquinol + Protoporphyrin  (intracellular)

478. MNXR52452_i, EC 1.1.5.4
   a menaquinol + oxaloacetate <-> a menaquinone + (S)-malate  (intracellular)
   Genes: MetaCyc_GJA1_2119_MONOMER

479. MNXR22505_i, EC 4.3.2.1
   L-canavanine + fumarate(2-) <-> canavaninosuccinate  (intracellular)
   Genes: MetaCyc_GJA1_4001_MONOMER

480. MNXR20784_i, EC 6.3.4.5
   H(+) + canavaninosuccinate + diphosphate(3-) + AMP <-> O-ureidohomoserine + ATP + L-aspartate(1-)  (intracellular)
   Genes: MetaCyc_GJA1_3005_MONOMER

481. MNXR20684_i
   H(+) + 2 H2O + hydrogen peroxide + quinolinate(2-) + phosphate <-> dioxygen + L-aspartate(1-) + glycerone phosphate  (intracellular)
   Genes: MetaCyc_GJA1_3332_MONOMER

482. MNXR55516_i, EC 1.1.5.3, 1.1.99.5
   Ubiquinone-8 + sn-glycerol 3-phosphate(2-) <-> ubiquinol-8 + glycerone phosphate  (intracellular)
   Genes: MetaCyc_GJA1_5754_MONOMER

483. MNXR49865_i, EC 1.1.5.3
   glycerone phosphate + an electron-transfer-related quinol <-> an electron-transfer-related quinone + sn-glycerol 3-phosphate(2-)  (intracellular)
   Genes: MetaCyc_GJA1_5754_MONOMER

484. MNXR49244_i, EC 1.1.5.-
   pyruvate + an electron-transfer-related quinol <-> an electron-transfer-related quinone + (R)-lactate  (intracellular)

485. MNXR63856_i
   sn-glycerol 1-phosphate(2-) + a diacylglycerol prolipoprotein <-> a prolipoprotein + sn-glycerol 3-phosphate(2-)  (intracellular)
   Genes: MetaCyc_GJA1_3579_MONOMER

486. MNXR61799_i, EC 3.4.23.36
   a prolipoprotein + H2O <-> a cleaved lipoprotein signal peptide + lipoprotein  (intracellular)
   Genes: MetaCyc_GJA1_2810_MONOMER or MetaCyc_GJA1_1216_MONOMER or MetaCyc_GJA1_3038_MONOMER

487. MNXR56783_i, EC 1.10.3.3
   2 H2O + 4 Ascorbate radical <-> 4 H(+) + 4 ascorbate + dioxygen  (intracellular)
   Genes: MetaCyc_GJA1_1318_MONOMER

488. MNXR22154_i, EC 1.11.1.11
   H(+) + 2 ascorbate + hydrogen peroxide <-> ascorbate + 2 H2O + L-dehydroascorbate  (intracellular)

489. MNXR57496_i, EC 1.11.1.11
   H(+) + ascorbate + L-dehydroascorbate <-> 2 Ascorbate radical  (intracellular)

490. MNXR56782_i, EC 1.11.1.11
   2 H2O + 2 Ascorbate radical <-> 2 H(+) + 2 ascorbate + hydrogen peroxide  (intracellular)

491. (S)-2-Hydroxy-acid:oxygen 2-oxidoreductase (MNXR14788_i), EC 1.1.3.15
   hydrogen peroxide + a 2-oxocarboxylate <-> a (2S)-2-hydroxycarboxylate + dioxygen  (intracellular)
   Genes: MetaCyc_GJA1_1028_MONOMER
   KEGG R01341

492. MNXR22261_i, EC 1.4.3.19
   H(+) + 2-iminoacetate + hydrogen peroxide <-> glycine + dioxygen  (intracellular)
   Genes: MetaCyc_GJA1_567_MONOMER

493. MNXR61836_i, EC 2.3.1.37
   H(+) + glycine + succinyl-CoA <-> CoA + CO(2) + 5-aminolevulinate  (intracellular)
   Genes: MetaCyc_GJA1_2690_MONOMER or MetaCyc_GJA1_5766_MONOMER

494. MNXR61463_i, EC 1.2.4.4
   H(+) + 3-methyl-2-oxobutanoate + an [apo BCAA dehydrogenase E2 protein] N6-lipoyl-L-lysine <-> an [apo BCAA dehydrogenase E2 protein] N6-S-[2-methylpropanoyl]dihydrolipoyl-L-lysine + CO(2)  (intracellular)

495. MNXR19382_i, EC 2.3.1.168
   isobutyryl-CoA + an [apo BCAA dehydrogenase E2 protein] N6-dihydrolipoyl-L-lysine <-> an [apo BCAA dehydrogenase E2 protein] N6-S-[2-methylpropanoyl]dihydrolipoyl-L-lysine + CoA  (intracellular)

496. MNXR11510_i, EC 6.3.4.6
   2 H(+) + urea-1-carboxylate + ADP + phosphate <-> urea + CO(2) + H2O + ATP  (intracellular)
   Genes: MetaCyc_GJA1_4601_MONOMER

497. MNXR62640_i, EC 2.5.1.3
   2 H(+) + 2-Methyl-4-amino-5-hydroxymethylpyrimidine diphosphate + 2-(2-carboxy-4-methylthiazol-5-yl)ethyl phosphate <-> diphosphate(3-) + CO(2) + thiamine(1+) monophosphate(2-)  (intracellular)
   Genes: MetaCyc_GJA1_3081_MONOMER or MetaCyc_GJA1_564_MONOMER or MetaCyc_GJA1_5418_MONOMER

498. malonate carboxy-lyase (biotin-independent/biotin-dependent) (MNXR8903_i), EC 4.1.1.88, 4.1.1.89
   H(+) + malonate(2-) <-> CO(2) + acetate  (intracellular)
   Genes: MetaCyc_GJA1_23_MONOMER or MetaCyc_GJA1_26_MONOMER
   KEGG R09483

499. MNXR20224_i, EC 6.2.1.22
   acetate + ATP + a [citrate-lyase] (thiol form) <-> diphosphate(3-) + AMP + a [citrate-lyase] (acetyl form)  (intracellular)

500. MNXR19391_i, EC 2.3.1.49
   S-acetylphosphopantotheine(2-) + a [citrate-lyase] (thiol form) <-> D-pantetheine 4'-phosphate + a [citrate-lyase] (acetyl form)  (intracellular)

501. MNXR20227_i, EC 3.1.2.16
   6 H2O + a [citrate-lyase] (acetyl form) <-> 6 acetate + a [citrate-lyase] (thiol form)  (intracellular)

502. MNXR20229_i, EC 2.8.3.10
   citrate + a [citrate-lyase] (acetyl form) <-> a [citrate-lyase] (citryl form) + acetate  (intracellular)

503. MNXR20228_i, EC 4.1.3.34
   oxaloacetate + a [citrate-lyase] (acetyl form) <-> a [citrate-lyase] (citryl form)  (intracellular)
   Genes: MetaCyc_GJA1_2852_MONOMER or MetaCyc_GJA1_4818_MONOMER

504. phenyl acetate acetylhydrolase (MNXR35585_i), EC 3.1.1.2
   H2O + phenyl acetate <-> H(+) + acetate + phenol  (intracellular)
   Genes: MetaCyc_GJA1_4900_MONOMER
   KEGG R01241, R07342

505. O-acetyl-L-homoserine:methanethiol 3-amino-3-carboxypropyltransferase (MNXR585_i), EC 2.5.1.49, 4.2.99.10
   H(+) + acetate + L-methionine zwitterion <-> methanethiol + O-acetyl-L-homoserine zwitterion  (intracellular)
   Genes: MetaCyc_GJA1_3203_MONOMER or MetaCyc_GJA1_3859_MONOMER or MetaCyc_GJA1_4044_MONOMER or MetaCyc_GJA1_5564_MONOMER
   KEGG R00651

506. RXN-14007
   1-methylthio-xylulose 5-phosphate: C6H11O7PS + 2 H(+) <-> 1-deoxy-D-xylulose 5-phosphate(2-) + methanethiol  (intracellular)

507. R07464 (MNXR17318_i)
   4-methyl-5-(2-phosphonatooxyethyl)thiazole(2-) <-> C15815 + 1-deoxy-D-xylulose 5-phosphate(2-) + L-tyrosine zwitterion  (intracellular)
   Genes: thiG [METDI0582]
   KEGG R07464

508. R07465 (MNXR17319_i)
   2-iminoacetate + C15815 + L-tyrosine zwitterion <-> 4-methyl-5-(2-phosphonatooxyethyl)thiazole(2-)  (intracellular)
   Genes: thiG [METDI0582]
   KEGG R07465

509. MNXR24802_i, EC 2.8.1.10
   2-iminoacetate + 1-deoxy-D-xylulose 5-phosphate(2-) + a thiocarboxy-adenylated-[ThiS-Protein] <-> a ThiS sulfur-carrier protein + 2 H2O + (R,Z)- 2-(2-carboxy-4-methylthiazol-5(2H)-ylidene)ethyl phosphate  (intracellular)
   Genes: MetaCyc_GJA1_565_MONOMER

510. MNXR24017_i, EC 2.7.7.73
   diphosphate(3-) + a carboxy-adenylated-[ThiS sulfur-carrier protein] <-> a ThiS sulfur-carrier protein + ATP  (intracellular)

511. L-phenylalanine,tetrahydrobiopterin:oxygen oxidoreductase(4-hydroxylating) (MNXR4244_i), EC 1.14.16.1
   5,6,7,8-tetrahydrobiopterin + dioxygen + L-phenylalanine <-> 4a-hydroxytetrahydrobiopterin + L-tyrosine zwitterion  (intracellular)
   KEGG R07211

512. MNXR37718_i, EC 4.2.1.96
   4a-hydroxytetrahydrobiopterin <-> H2O + 7,8-dihydrobiopterin  (intracellular)
   Genes: MetaCyc_GJA1_2431_MONOMER

513. MNXR37719_i, EC 1.5.1.-
   5,6,7,8-tetrahydrobiopterin + NAD(+) <-> H(+) + NADH(2-) + 7,8-dihydrobiopterin  (intracellular)

514. acyl-[acyl-carrier-protein]:NAD+ oxidoreductase (MNXR56671_i), EC 1.3.1.9
   H(+) + NADH(2-) + a trans-2-enoyl-[acyl-carrier protein] <-> NAD(+) + acyl-[acyl-carrier protein]  (intracellular)
   Genes: MetaCyc_GJA1_6029_MONOMER or MetaCyc_GJA1_283_MONOMER or MetaCyc_GJA1_481_MONOMER or MetaCyc_GJA1_5208_MONOMER
   KEGG R01403

515. MNXR22320_i, EC 1.1.1.35
   H(+) + NADH(2-) + 3,24-dioxocholest-4-en-26-oyl-CoA <-> NAD(+) + 24-hydroxy-3-oxocholest-4-en-26-oyl-CoA  (intracellular)
   Genes: MetaCyc_GJA1_3953_MONOMER

516. MNXR61443_i, EC 1.1.1.178
   H(+) + NADH(2-) + 2-methylacetoacetyl-CoA(4-) <-> 2-methyl-3-hydroxybutyryl-CoA + NAD(+)  (intracellular)
   Genes: MetaCyc_GJA1_1413_MONOMER

517. MNXR64201_i, EC 4.2.1.17
   H2O + 2-methylbut-2-enoyl-CoA <-> 2-methyl-3-hydroxybutyryl-CoA  (intracellular)
   Genes: MetaCyc_GJA1_4514_MONOMER or MetaCyc_GJA1_5154_MONOMER or MetaCyc_GJA1_5382_MONOMER or MetaCyc_GJA1_5608_MONOMER

518. (S)-3-methyl-2-oxopentanoate:NAD+ 2-oxidoreductase (CoA-methylbutanoylating) (MNXR32040_i), EC 1.2.1.-, 1.2.1.25
   CoA + (S)-3-methyl-2-oxovalerate + NAD(+) <-> NADH(2-) + CO(2) + 2-methylbutanoyl-CoA  (intracellular)
   Genes: MetaCyc_GJA1_2262_MONOMER
   KEGG R03171

519. MNXR37192_i, EC 2.3.1.168
   2-methylbutanoyl-CoA + an [apo BCAA dehydrogenase E2 protein] N6-dihydrolipoyl-L-lysine <-> [lipoamide acyltransferase] N6-S-[2-methylbutanoyl]dihydrolipoyl-L-lysine + CoA  (intracellular)